One subsystem of EMBL GEMs Dysgonomonas mossii DSM 22836, a genome-scale metabolic model of Dysgonomonas mossii DSM 22836: 19 reactions and 24 genes.
The model file names no subsystems; reactions are grouped by the subsystem or pathway that their identifiers have in BiGG, VMH, KEGG or MetaCyc, so a group may be only a fragment of its pathway.

1. Alcohol dehydrogenase (ethanol, NADP), EC 1.1.1.1, 1.1.1.184, 1.1.1.2
   Ethanol + Nicotinamide adenine dinucleotide phosphate <=> Acetaldehyde + H+ + Nicotinamide adenine dinucleotide phosphate - reduced  (cytosol)
   Genes: HMPREF9456_RS09855

2. Enolase, EC 4.2.1.11
   D-Glycerate 2-phosphate <=> H2O + Phosphoenolpyruvate  (cytosol)
   Genes: eno or eno

3. Pyruvate kinase, EC 2.7.1.40
   ADP + H+ + Phosphoenolpyruvate => ATP + Pyruvate  (cytosol)
   Genes: pyk or fabF

4. Glycine-cleavage complex, EC 1.8.1.4
   Nicotinamide adenine dinucleotide + Dihydrolipolprotein => H+ + Nicotinamide adenine dinucleotide - reduced + Lipoylprotein  (cytosol)
   Genes: lpdA

5. Phosphoglycerate mutase, EC 5.4.2.12
   D-Glycerate 2-phosphate <=> 3-Phospho-D-glycerate  (cytosol)
   Genes: HMPREF9456_RS01365 or HMPREF9456_RS04405 or gpmA

6. Phosphoglycerate kinase, EC 2.7.2.3
   3-Phospho-D-glycerate + ATP <=> 3-Phospho-D-glyceroyl phosphate + ADP  (cytosol)
   Genes: tpiA or HMPREF9456_RS15700

7. Glyceraldehyde-3-phosphate dehydrogenase, EC 1.2.1.59
   Glyceraldehyde 3-phosphate + Nicotinamide adenine dinucleotide + Phosphate <=> 3-Phospho-D-glyceroyl phosphate + H+ + Nicotinamide adenine dinucleotide - reduced  (cytosol)
   Genes: gap

8. Fructose 6-phosphate aldolase, EC 4.1.2
   D-Fructose 6-phosphate <=> Dihydroxyacetone + Glyceraldehyde 3-phosphate  (cytosol)

9. Fructose-bisphosphate aldolase, EC 4.1.2.13
   D-Fructose 1,6-bisphosphate <=> Dihydroxyacetone phosphate + Glyceraldehyde 3-phosphate  (cytosol)
   Genes: HMPREF9456_RS08195 or HMPREF9456_RS15250

10. Triose-phosphate isomerase, EC 5.3.1.1
   Dihydroxyacetone phosphate <=> Glyceraldehyde 3-phosphate  (cytosol)
   Genes: tpiA

11. Fructose-bisphosphatase, EC 3.1.3.11
   D-Fructose 1,6-bisphosphate + H2O => D-Fructose 6-phosphate + Phosphate  (cytosol)
   Genes: fbp

12. Phosphofructokinase, EC 2.7.1.11
   ATP + D-Fructose 6-phosphate => ADP + D-Fructose 1,6-bisphosphate + H+  (cytosol)
   Genes: pfkA

13. Phosphofructokinase (ppi-dependent, EC 2.7.1.90
   D-Fructose 6-phosphate + Diphosphate => D-Fructose 1,6-bisphosphate + H+ + Phosphate  (cytosol)
   Genes: HMPREF9456_RS08250

14. Glucose-6-phosphate isomerase, EC 5.3.1.9
   D-Glucose 6-phosphate <=> D-Fructose 6-phosphate  (cytosol)
   Genes: HMPREF9456_RS02615

15. Glucose-6-phosphate phosphatase, EC 3.1.3.9
   D-Glucose 6-phosphate + H2O => D-Glucose + Phosphate  (cytosol)
   Genes: HMPREF9456_RS16165

16. Hexokinase (D-glucose:ATP), EC 2.7.1.2
   ATP + D-Glucose => ADP + D-Glucose 6-phosphate + H+  (cytosol)
   Genes: HMPREF9456_RS10395 or HMPREF9456_RS12825

17. Glycogen phosphorylase
   Glycogen + Phosphate => D-Glucose 1-phosphate  (cytosol)
   Genes: glgP or HMPREF9456_RS07235

18. Glucose-1-phosphate adenylyltransferase, EC 2.7.7.27
   ATP + D-Glucose 1-phosphate + H+ => ADPglucose + Diphosphate  (cytosol)

19. Glycogen synthase (ADPGlc), EC 2.4.1.21
   ADPglucose => ADP + Glycogen + H+  (cytosol)
   Genes: HMPREF9456_RS09610 or HMPREF9456_RS09695

Subsystem: Glycolysis / Gluconeogenesis